Purine and Pyrimidine Biosynthesis in an organism or community that the file does not name
Subsystem of NL_bin_23_pep (JianfengLiu1/Biohydrogen_GEMs_iMeta), a genome-scale metabolic model of an organism or community that the file does not name. It holds 19 reactions and 5 genes.
The model file names no subsystems; reactions are grouped by the subsystem or pathway that their identifiers have in BiGG, VMH, KEGG or MetaCyc, so a group may be only a fragment of its pathway.

1. Phosphoribosylaminoimidazole carboxylase (mutase rxn), EC 5.4.99.18
   5-amino-1-(5-phospho-D-ribosyl)imidazole-4-carboxylate <=> 5-phosphoribosyl-5-carboxyaminoimidazole  (cytosol)
   Genes: NL_bin_23_GM000104
   Rhea 13193, 13194; KEGG R07405; MetaNetX MNXR95645

2. GMP synthase, EC 6.3.5.2
   ATP + Ammonium + Xanthosine 5'-phosphate => AMP + GMP + 2 H+ + Diphosphate  (cytosol)
   Genes: NL_bin_23_GM001193
   Rhea 18301, 18302; KEGG R01230; MetaNetX MNXR100383

3. GMP synthase, EC 6.3.5.2
   ATP + L-Glutamine + H2O + Xanthosine 5'-phosphate => AMP + L-Glutamate + GMP + 2 H+ + Diphosphate  (cytosol)
   Genes: NL_bin_23_GM001193
   Rhea 11680, 11681; KEGG R01231; MetaNetX MNXR100384

4. IMP cyclohydrolase, EC 2.1.2.3, 3.5.4.10
   H2O + IMP <=> 5-Formamido-1-(5-phospho-D-ribosyl)imidazole-4-carboxamide  (cytosol)
   Genes: NL_bin_23_GM000277
   Rhea 18445, 18446; KEGG R01127; MetaNetX MNXR100783

5. Phosphoribosylaminoimidazolecarboxamide formyltransferase, EC 2.1.2.3
   10-Formyltetrahydrofolate + 5-Amino-1-(5-Phospho-D-ribosyl)imidazole-4-carboxamide <=> 5-Formamido-1-(5-phospho-D-ribosyl)imidazole-4-carboxamide + 5,6,7,8-Tetrahydrofolate  (cytosol)
   Genes: NL_bin_23_GM000277
   Rhea 22192, 22193; KEGG R04560; MetaNetX MNXR95639

6. Phosphoribosylglycinamide formyltransferase, EC 2.1.2.2
   10-Formyltetrahydrofolate + N1-(5-Phospho-D-ribosyl)glycinamide <=> N2-Formyl-N1-(5-phospho-D-ribosyl)glycinamide + H+ + 5,6,7,8-Tetrahydrofolate  (cytosol)
   Genes: NL_bin_23_GM000116
   Rhea 15053, 15054; KEGG R04325; MetaNetX MNXR99623

7. Phosphoribosylformylglycinamidine synthase, EC 6.3.5.3
   ATP + N2-Formyl-N1-(5-phospho-D-ribosyl)glycinamide + L-Glutamine + H2O => ADP + 2-(Formamido)-N1-(5-phospho-D-ribosyl)acetamidine + L-Glutamate + 2 H+ + Phosphate  (cytosol)
   Genes: NL_bin_23_GM000033
   Rhea 17129, 17130; MetaNetX MNXR138721

8. Phosphoribosylaminoimidazole synthase, EC 6.3.3.1
   ATP + 2-(Formamido)-N1-(5-phospho-D-ribosyl)acetamidine => ADP + 5-amino-1-(5-phospho-D-ribosyl)imidazole + H+ + Phosphate  (cytosol)
   Genes: NL_bin_23_GM000116
   Rhea 23032, 23033; MetaNetX MNXR138720

9. Phosphoribosylaminoimidazole carboxylase, EC 6.3.4.18
   5-amino-1-(5-phospho-D-ribosyl)imidazole + ATP + Bicarbonate => 5-phosphoribosyl-5-carboxyaminoimidazole + ADP + H+ + Phosphate  (cytosol)
   Genes: NL_bin_23_GM000104
   Rhea 19317, 19318; MetaNetX MNXR95644

10. Phosphoribosylaminoimidazolesuccinocarboxamide synthase, EC 6.3.2.6
   5-amino-1-(5-phospho-D-ribosyl)imidazole-4-carboxylate + L-Aspartate + ATP => (S)-2-[5-Amino-1-(5-phospho-D-ribosyl)imidazole-4-carboxamido]succinate + ADP + H+ + Phosphate  (cytosol)
   Rhea 22628, 22629; KEGG R04591; MetaNetX MNXR108987

11. Adenylosuccinate lyase, EC 4.3.2.2
   (S)-2-[5-Amino-1-(5-phospho-D-ribosyl)imidazole-4-carboxamido]succinate <=> 5-Amino-1-(5-Phospho-D-ribosyl)imidazole-4-carboxamide + Fumarate  (cytosol)
   Rhea 23920, 23921; KEGG R04559; MetaNetX MNXR108966

12. Adenylsuccinate lyase, EC 4.3.2.2
   N6-(1,2-Dicarboxyethyl)-AMP <=> AMP + Fumarate  (cytosol)
   Rhea http://identifiers.org/rhea/16853,http://identifiers.org/rhea/16854,http://identifiers.org/rhea/16855,http://identifiers.org/rhea/16856

13. Fumarate dependent DHORD, EC 1.3.98.1
   (S)-Dihydroorotate + Fumarate => Orotate + Succinate  (cytosol)
   Rhea http://identifiers.org/rhea/30059,http://identifiers.org/rhea/30060,http://identifiers.org/rhea/30061,http://identifiers.org/rhea/30062

14. Orotate phosphoribosyltransferase, EC 2.4.2.10
   Orotidine 5'-phosphate + Diphosphate <=> Orotate + 5-Phospho-alpha-D-ribose 1-diphosphate  (cytosol)
   Rhea http://identifiers.org/rhea/10380,http://identifiers.org/rhea/10381,http://identifiers.org/rhea/10382,http://identifiers.org/rhea/10383

15. Glutamine phosphoribosyldiphosphate amidotransferase, EC 2.4.2.14
   L-Glutamine + H2O + 5-Phospho-alpha-D-ribose 1-diphosphate => L-Glutamate + Diphosphate + 5-Phospho-beta-D-ribosylamine  (cytosol)
   Rhea 14905, 14906; KEGG R01072; MetaNetX MNXR100287

16. Phosphoribosylglycinamide synthase, EC 6.3.4.13
   ATP + Glycine + 5-Phospho-beta-D-ribosylamine <=> ADP + N1-(5-Phospho-D-ribosyl)glycinamide + H+ + Phosphate  (cytosol)
   Genes: NL_bin_23_GM000116
   KEGG R04144; MetaNetX MNXR103139

17. Adenylosuccinate synthase, EC 6.3.4.4
   IMP + L-Aspartate + GTP => N6-(1,2-Dicarboxyethyl)-AMP + GDP + 2 H+ + Phosphate  (cytosol)
   Rhea http://identifiers.org/rhea/15753,http://identifiers.org/rhea/15754,http://identifiers.org/rhea/15755,http://identifiers.org/rhea/15756

18. Dihydroorotic acid (menaquinone-8)
   (S)-Dihydroorotate + Menaquinone 8 => Orotate + Menaquinol 8  (cytosol)
   Rhea http://identifiers.org/rhea/29199,http://identifiers.org/rhea/29200,http://identifiers.org/rhea/29201,http://identifiers.org/rhea/29202

19. Orotidine-5'-phosphate decarboxylase, EC 4.1.1.23
   Orotidine 5'-phosphate + H+ => CO2 + UMP  (cytosol)
   Rhea http://identifiers.org/rhea/11596,http://identifiers.org/rhea/11597,http://identifiers.org/rhea/11598,http://identifiers.org/rhea/11599

Genes: NL_bin_23_GM000277, NL_bin_23_GM000104, NL_bin_23_GM000116, NL_bin_23_GM001193, NL_bin_23_GM000033